pyrimidine deoxyribonucleotides de novo biosynthesis III in an organism or community that the file does not name
Subsystem of output_orthofinder_from_LF82 (PaulineGHG/aucomana), a genome-scale metabolic model of an organism or community that the file does not name. It holds 4 reactions and 6 genes.

- CDP + a reduced thioredoxin => dCDP + an oxidized thioredoxin + H2O in the cytosol. ribonucleoside-diphosphate reductase 2, encoded by (EC042_2873) or (EC042_2874) or (EC042_2474) or (EC042_2475).
- ATP + dTMP => ADP + dTDP in the cytosol. Thymidylate kinase, encoded by EC042_1168.
- dUTP + H2O => H+ + dUMP + diphosphate in the cytosol. Deoxyuridine 5'-triphosphate nucleotidohydrolase, encoded by EC042_3946.
- UDP + a reduced thioredoxin => dUDP + an oxidized thioredoxin + H2O in the cytosol. ribonucleoside-diphosphate reductase 2, encoded by (EC042_2474) or (EC042_2874) or (EC042_2873) or (EC042_2475).

Genes: EC042_2873, EC042_2874, EC042_2474, EC042_2475, EC042_1168, EC042_3946